Cardiolipin Biosynthesis CL(i-14:0/17:0/a-17:0/a-17:0) (SMP0237496)

Organism: Homo sapiens
Category: Metabolite Pathway / Metabolic

Description
Cardiolipin (CL) is an important component of the inner mitochondrial membrane where it constitutes about 20% of the total lipid composition. It is essential for the optimal function of numerous enzymes that are involved in mitochondrial energy metabolism (Wikipedia). Cardiolipin biosynthesis occurs mainly in the mitochondria, but there also exists an alternative synthesis route for CDP-diacylglycerol that takes place in the endoplasmic reticulum. This second route may supplement this pathway. All membrane-localized enzymes are coloured dark green in the image. First, dihydroxyacetone phosphate (or glycerone phosphate) from glycolysis is used by the cytosolic enzyme glycerol-3-phosphate dehydrogenase [NAD(+)] to synthesize sn-glycerol 3-phosphate. Second, the mitochondrial outer membrane enzyme glycerol-3-phosphate acyltransferase esterifies an acyl-group to the sn-1 position of sn-glycerol 3-phosphate to form 1-acyl-sn-glycerol 3-phosphate (lysophosphatidic acid or LPA). Third, the enzyme 1-acyl-sn-glycerol-3-phosphate acyltransferase converts LPA into phosphatidic acid (PA or 1,2-diacyl-sn-glycerol 3-phosphate) by esterifying an acyl-group to the sn-2 position of the glycerol backbone. PA is then transferred to the inner mitochondrial membrane to continue cardiolipin synthesis. Fourth, magnesium-dependent phosphatidate cytidylyltransferase catalyzes the conversion of PA into CDP-diacylglycerol. Fifth, CDP-diacylglycerol--glycerol-3-phosphate 3-phosphatidyltransferase synthesizes phosphatidylglycerophosphate (PGP). Sixth, phosphatidylglycerophosphatase and protein-tyrosine phosphatase dephosphorylates PGP to form phosphatidylglycerol (PG). Last, cardiolipin synthase catalyzes the synthesis of cardiolipin by transferring a phosphatidyl group from a second CDP-diacylglycerol to PG. It requires a divalent metal cation cofactor.

Reactions among these elements
1. Dihydroxyacetone phosphate + NADH => Glycerol 3-phosphate + NAD; catalysed by Glycerol-3-phosphate dehydrogenase [NAD(+)], cytoplasmic (GPD1)
2. Isotetradecanoyl-CoA + Glycerol 3-phosphate => Coenzyme A + LysoPA(i-14:0/0:0); catalysed by Glycerol-3-phosphate acyltransferase (GPAM)

Proteins
Glycerol-3-phosphate dehydrogenase [NAD(+)], cytoplasmic (GPD1, P21695); 1-Acyl-sn-glycerol-3-phosphate acyltransferase epsilon (AGPAT5, Q9NUQ2); Phosphatidate cytidylyltransferase 2 (CDS2, O95674); CDP-diacylglycerol--glycerol-3-phosphate 3-phosphatidyltransferase, mitochondrial (PGS1, Q32NB8); Phosphatidylglycerophosphatase and protein-tyrosine phosphatase 1 (PTPMT1, Q8WUK0); Cardiolipin synthase (CRLS1, Q9UJA2); Glycerol-3-phosphate acyltransferase

Genes in the diagram
GPAM

Metabolites
CDP-DG(a-17:0/a-17:0); Coenzyme A; Cytidine monophosphate; Cytidine triphosphate; Dihydroxyacetone phosphate; Glycerol 3-phosphate; Heptadecanoyl-CoA; Hydrogen Ion; Isotetradecanoyl-CoA; LysoPA(i-14:0/0:0); NAD; NADH; PG(16:0/16:0); Phosphate; Pyrophosphate; Water

References
PMID 16678169, PMID 21173190, PMID 22409430, PMID 18238778, PMID 16460752, PMID 24549054, PMID 7772607, PMID 14702039, PMID 17974005